Nucleotide metabolism - Lacticaseibacillus chiayiensis
KEGG pathway lchi01232
Organism: Lacticaseibacillus chiayiensis (Prokaryotes > Bacteria > Bacilli > Lacticaseibacillus)
Derived from the reference map by orthology, which does not show that the pathway is active here.
Class: Pathway map

[Deoxyribonucleotide biosynthesis, ADP/GDP/CDP/UDP => dATP/dGTP/dCTP/dUTP (module M00053, complete in this genome)]
Step 1: ADP => dADP. dADP + Thioredoxin disulfide + H2O <=> Thioredoxin + ADP (R02017, EC 1.17.4.1). Catalysed by ribonucleoside-diphosphate reductase alpha chain: nrdE (KG086_06410); ribonucleoside-diphosphate reductase beta chain: nrdF (KG086_06415).
Step 2: dADP <=> dATP. ATP + dADP <=> ADP + dATP (R01137, EC 2.7.4.6). Catalysed by nucleoside-diphosphate kinase: ndk (KG086_02995).
Step 3: New starting compound: GDP => dGDP. dGDP + Thioredoxin disulfide + H2O <=> GDP + Thioredoxin (R02019, EC 1.17.4.1). Catalysed by ribonucleoside-diphosphate reductase alpha chain: nrdE; ribonucleoside-diphosphate reductase beta chain: nrdF.
Step 4: dGDP <=> dGTP. ATP + dGDP <=> ADP + dGTP (R01857, EC 2.7.4.6). Catalysed by nucleoside-diphosphate kinase: ndk.
Step 5: New starting compound: CDP => dCDP. dCDP + Thioredoxin disulfide + H2O <=> Thioredoxin + CDP (R02024, EC 1.17.4.1). Catalysed by ribonucleoside-diphosphate reductase alpha chain: nrdE; ribonucleoside-diphosphate reductase beta chain: nrdF.
Step 6: dCDP <=> dCTP. ATP + dCDP <=> ADP + dCTP (R02326, EC 2.7.4.6). Catalysed by nucleoside-diphosphate kinase: ndk.
Step 7: New starting compound: UDP <=> dUDP. dUDP + Thioredoxin disulfide + H2O <=> Thioredoxin + UDP (R02018, EC 1.17.4.1). Catalysed by ribonucleoside-diphosphate reductase alpha chain: nrdE; ribonucleoside-diphosphate reductase beta chain: nrdF.
Step 8: dUDP <=> dUTP. ATP + dUDP <=> ADP + dUTP (R02331, EC 2.7.4.6). Catalysed by nucleoside-diphosphate kinase: ndk.

[Pyrimidine deoxyribonucleotide biosynthesis, UDP => dTTP (module M00938, complete in this genome)]
Step 1: UDP <=> dUDP. Reaction R02018 (nrdE, nrdF), as in step 7 of module M00053.
Step 2: dUDP <=> dUTP. Reaction R02331 (ndk), as in step 8 of module M00053.
Step 3: dUTP => dUMP. dUTP + H2O <=> dUMP + Diphosphate (R02100, EC 3.6.1.23). Catalysed by dUTP diphosphatase: KG086_10305.
Step 4: dUMP => dTMP. dUMP + 5,10-Methylenetetrahydrofolate <=> Dihydrofolate + dTMP (R02101, EC 2.1.1.45). Catalysed by thymidylate synthase: KG086_06050.
Step 5: dTMP => dTDP. ATP + dTMP <=> ADP + dTDP (R02094, EC 2.7.4.9). Catalysed by dTMP kinase: KG086_09925.
Step 6: dTDP <=> dTTP. ATP + dTDP <=> ADP + dTTP (R02093, EC 2.7.4.6). Catalysed by nucleoside-diphosphate kinase: ndk.

[Guanine ribonucleotide biosynthesis, IMP => GDP,GTP (module M00050, complete in this genome)]
Step 1: IMP => Xanthosine 5'-phosphate. IMP + NAD+ + H2O <=> Xanthosine 5'-phosphate + NADH + H+ (R01130, EC 1.1.1.205). Catalysed by IMP dehydrogenase: guaB (KG086_00945).
Step 2: Xanthosine 5'-phosphate => GMP. ATP + Xanthosine 5'-phosphate + Ammonia <=> AMP + Diphosphate + GMP (R01230, EC 6.3.5.2). Catalysed by GMP synthase (glutamine-hydrolysing): guaA (KG086_08535). Alternatively: ATP + Xanthosine 5'-phosphate + L-Glutamine + H2O <=> AMP + Diphosphate + GMP + L-Glutamate (R01231, EC 6.3.5.2). Catalysed by GMP synthase (glutamine-hydrolysing): guaA.
Step 3: GMP <=> GDP. ATP + GMP <=> ADP + GDP (R00332, EC 2.7.4.8). Catalysed by guanylate kinase: gmk (KG086_07155), KG086_08770.
Step 4: GDP <=> GTP. ATP + GDP <=> ADP + GTP (R00330, EC 2.7.4.6). Catalysed by nucleoside-diphosphate kinase: ndk.

[Pyrimidine ribonucleotide biosynthesis, UMP => UDP/UTP,CDP/CTP (module M00052, complete in this genome)]
Step 1: UMP <=> UDP. ATP + UMP <=> ADP + UDP (R00158, EC 2.7.4.22). Catalysed by uridylate kinase: pyrH (KG086_06915).
Step 2: UDP <=> UTP. ATP + UDP <=> ADP + UTP (R00156, EC 2.7.4.6). Catalysed by nucleoside-diphosphate kinase: ndk.
Step 3: UTP => CTP. ATP + UTP + Ammonia <=> ADP + Orthophosphate + CTP (R00571, EC 6.3.4.2). Catalysed by CTP synthase: KG086_11590. Alternatively: ATP + UTP + L-Glutamine + H2O <=> ADP + Orthophosphate + CTP + L-Glutamate (R00573, EC 6.3.4.2). Catalysed by CTP synthase: KG086_11590.
Step 4: CTP <=> CDP. ATP + CDP <=> ADP + CTP (R00570, EC 2.7.4.6). Catalysed by nucleoside-diphosphate kinase: ndk.

[Adenine ribonucleotide biosynthesis, IMP => ADP,ATP (module M00049, complete in this genome)]
Step 1: IMP => N6-(1,2-Dicarboxyethyl)-AMP. GTP + IMP + L-Aspartate <=> GDP + Orthophosphate + N6-(1,2-Dicarboxyethyl)-AMP (R01135, EC 6.3.4.4). Catalysed by adenylosuccinate synthase: KG086_00525.
Step 2: N6-(1,2-Dicarboxyethyl)-AMP => AMP. N6-(1,2-Dicarboxyethyl)-AMP <=> Fumarate + AMP (R01083, EC 4.3.2.2). Catalysed by adenylosuccinate lyase: purB (KG086_04765).
Step 3: AMP <=> ADP. ATP + AMP <=> 2 ADP (R00127, EC 2.7.4.3). Catalysed by adenylate kinase: KG086_11165.
Step 4: ADP <=> ATP. ATP + NDP <=> ADP + Nucleoside triphosphate (R00331, EC 2.7.4.6). Catalysed by nucleoside-diphosphate kinase: ndk.

[Guanine ribonucleotide degradation, GMP => Urate (module M00959, partly present)]
Step 1: GMP => Guanosine. Reaction R01227. No gene is listed for this step.
Step 2: Guanosine <=> Guanine. Guanosine + Orthophosphate <=> Guanine + alpha-D-Ribose 1-phosphate (R02147, EC 2.4.2.1). Catalysed by purine-nucleoside phosphorylase: deoD (KG086_01185).
Step 3: Guanine => Xanthine. Guanine + H2O <=> Xanthine + Ammonia (R01676, EC 3.5.4.3). Catalysed by guanine deaminase: KG086_04825.
Step 4: Xanthine => Urate. Reaction R02103 or R02107. No gene is listed for this step.

[Further reactions]
  Adenosine => Inosine. Adenosine + H2O <=> Inosine + Ammonia (R01560, EC 3.5.4.4). Catalysed by adenosine deaminase: KG086_09680.
  Inosine <=> Hypoxanthine. Inosine + Orthophosphate <=> Hypoxanthine + alpha-D-Ribose 1-phosphate (R01863, EC 2.4.2.1). Catalysed by purine-nucleoside phosphorylase: deoD.
  Adenine <=> AMP. AMP + Diphosphate <=> Adenine + 5-Phospho-alpha-D-ribose 1-diphosphate (R00190, EC 2.4.2.7). Catalysed by adenine phosphoribosyltransferase: KG086_06785.
  Hypoxanthine => IMP. IMP + Diphosphate <=> Hypoxanthine + 5-Phospho-alpha-D-ribose 1-diphosphate (R01132, EC 2.4.2.8). Catalysed by hypoxanthine phosphoribosyltransferase: hpt (KG086_11450).
  GMP => IMP. IMP + Ammonia + NADP+ <=> GMP + NADPH + H+ (R01134, EC 1.7.1.7). Catalysed by GMP reductase: KG086_03775.
  Deoxyguanosine <=> Guanine. Deoxyguanosine + Orthophosphate <=> Guanine + 2-Deoxy-D-ribose 1-phosphate (R01969, EC 2.4.2.1). Catalysed by purine-nucleoside phosphorylase: deoD.
  Guanine => GMP. GMP + Diphosphate <=> Guanine + 5-Phospho-alpha-D-ribose 1-diphosphate (R01229, EC 2.4.2.22, 2.4.2.8). Catalysed by hypoxanthine phosphoribosyltransferase: hpt; xanthine phosphoribosyltransferase: KG086_04750.
  dGMP <=> dGDP. ATP + dGMP <=> ADP + dGDP (R02090, EC 2.7.4.8). Catalysed by guanylate kinase: gmk, KG086_08770.
  Uracil => UMP. UMP + Diphosphate <=> Uracil + 5-Phospho-alpha-D-ribose 1-diphosphate (R00966, EC 2.4.2.9). Catalysed by uracil phosphoribosyltransferase: upp (KG086_04930); pyrimidine operon attenuation protein / uracil phosphoribosyltransferase: pyrR (KG086_06355).
  Uridine => UMP. ATP + Uridine <=> ADP + UMP (R00964, EC 2.7.1.48). Catalysed by uridine kinase: udk (KG086_07340).
  Uridine => UMP. GTP + Uridine <=> GDP + UMP (R00968, EC 2.7.1.48). Catalysed by uridine kinase: udk.
  Uridine <=> Uracil. Uridine + Orthophosphate <=> Uracil + alpha-D-Ribose 1-phosphate (R01876, EC 2.4.2.2). Catalysed by pyrimidine-nucleoside phosphorylase: KG086_09675.
  Cytidine => CMP. ATP + Cytidine <=> ADP + CMP (R00513, EC 2.7.1.48). Catalysed by uridine kinase: udk.
  CMP <=> CDP. ATP + CMP <=> ADP + CDP (R00512, EC 2.7.4.25). Catalysed by CMP/dCMP kinase: KG086_06005.
  Cytidine => CMP. GTP + Cytidine <=> GDP + CMP (R00517, EC 2.7.1.48). Catalysed by uridine kinase: udk.
  Cytidine => Uridine. Cytidine + H2O <=> Uridine + Ammonia (R01878, EC 3.5.4.5). Catalysed by cytidine deaminase: KG086_06630.
  Cytidine <=> Cytosine. Cytidine + Orthophosphate <=> Cytosine + alpha-D-Ribose 1-phosphate (R02296, EC 2.4.2.2). Catalysed by pyrimidine-nucleoside phosphorylase: KG086_09675.
  dCMP => dUMP. dCMP + H2O <=> dUMP + Ammonia (R01663, EC 3.5.4.12). Catalysed by dCMP deaminase: KG086_06500.
  dUMP => dUDP. ATP + dUMP <=> ADP + dUDP (R02098, EC 2.7.4.9). Catalysed by dTMP kinase: KG086_09925.
  Deoxyuridine => dUMP. ATP + Deoxyuridine <=> ADP + dUMP (R02099, EC 2.7.1.21). Catalysed by thymidine kinase: KG086_04905.
  dCMP <=> dCDP. ATP + dCMP <=> ADP + dCDP (R01665, EC 2.7.4.25). Catalysed by CMP/dCMP kinase: KG086_06005.
  Deoxycytidine => Deoxyuridine. Deoxycytidine + H2O <=> Deoxyuridine + Ammonia (R02485, EC 3.5.4.5). Catalysed by cytidine deaminase: KG086_06630.
  Thymidine => dTMP. ATP + Thymidine <=> ADP + dTMP (R01567, EC 2.7.1.21). Catalysed by thymidine kinase: KG086_04905.
  Thymidine <=> Thymine. Thymidine + Orthophosphate <=> Thymine + 2-Deoxy-D-ribose 1-phosphate (R01570, EC 2.4.2.2). Catalysed by pyrimidine-nucleoside phosphorylase: KG086_09675.
  dTTP => dTMP. dTTP + H2O <=> dTMP + Diphosphate (R11323, EC 3.6.1.-). Catalysed by nucleoside triphosphate pyrophosphatase: maf (KG086_09795).
  Adenosine <=> Adenine. Adenosine + Orthophosphate <=> Adenine + alpha-D-Ribose 1-phosphate (R01561, EC 2.4.2.1). Catalysed by purine-nucleoside phosphorylase: deoD.
  Xanthine => Xanthosine 5'-phosphate. Xanthosine 5'-phosphate + Diphosphate <=> Xanthine + 5-Phospho-alpha-D-ribose 1-diphosphate (R02142, EC 2.4.2.22, 2.4.2.8). Catalysed by hypoxanthine phosphoribosyltransferase: hpt; xanthine phosphoribosyltransferase: KG086_04750.
  Xanthosine <=> Xanthine. Xanthosine + Orthophosphate <=> Xanthine + alpha-D-Ribose 1-phosphate (R02297, EC 2.4.2.1). Catalysed by purine-nucleoside phosphorylase: deoD.
  ATP => dATP. dATP + Thioredoxin disulfide + H2O <=> ATP + Thioredoxin (R02014, EC 1.17.4.2). Catalysed by ribonucleoside-triphosphate reductase (thioredoxin): nrdJ (KG086_10090).
  ATP => dATP. ATP + Formate <=> dATP + CO2 + H2O (R11634, EC 1.1.98.6). Catalysed by ribonucleoside-triphosphate reductase (formate): nrdD (KG086_00590).
  GTP => dGTP. dGTP + Thioredoxin disulfide + H2O <=> GTP + Thioredoxin (R02020, EC 1.17.4.2). Catalysed by ribonucleoside-triphosphate reductase (thioredoxin): nrdJ.
  GTP => dGTP. GTP + Formate <=> dGTP + CO2 + H2O (R11633, EC 1.1.98.6). Catalysed by ribonucleoside-triphosphate reductase (formate): nrdD.
  UTP => UMP. UTP + H2O <=> UMP + Diphosphate (R00662, EC 3.6.1.-). Catalysed by nucleoside triphosphate pyrophosphatase: maf.
  UTP => dUTP. dUTP + Thioredoxin disulfide + H2O <=> UTP + Thioredoxin (R02023, EC 1.17.4.2). Catalysed by ribonucleoside-triphosphate reductase (thioredoxin): nrdJ.
  UTP => dUTP. UTP + Formate <=> dUTP + CO2 + H2O (R11635, EC 1.1.98.6). Catalysed by ribonucleoside-triphosphate reductase (formate): nrdD.
  CTP => CMP. CTP + H2O <=> CMP + Diphosphate (R00515, EC 3.6.1.-). Catalysed by nucleoside triphosphate pyrophosphatase: maf.
  CTP => dCTP. dCTP + Thioredoxin disulfide + H2O <=> CTP + Thioredoxin (R02022, EC 1.17.4.2). Catalysed by ribonucleoside-triphosphate reductase (thioredoxin): nrdJ.
  CTP => dCTP. CTP + Formate <=> dCTP + CO2 + H2O (R11636, EC 1.1.98.6). Catalysed by ribonucleoside-triphosphate reductase (formate): nrdD.
  dIDP <=> dITP. ATP + dIDP <=> ADP + dITP (R03530, EC 2.7.4.6). Catalysed by nucleoside-diphosphate kinase: ndk.
  Deoxyinosine <=> Hypoxanthine. Deoxyinosine + Orthophosphate <=> Hypoxanthine + 2-Deoxy-D-ribose 1-phosphate (R02748, EC 2.4.2.1). Catalysed by purine-nucleoside phosphorylase: deoD.
  IDP <=> ITP. ATP + IDP <=> ADP + ITP (R00722, EC 2.7.4.6). Catalysed by nucleoside-diphosphate kinase: ndk.
  dAMP <=> dADP. ATP + dAMP <=> ADP + dADP (R01547, EC 2.7.4.3). Catalysed by adenylate kinase: KG086_11165.
  Deoxyadenosine => Deoxyinosine. Deoxyadenosine + H2O <=> Deoxyinosine + Ammonia (R02556, EC 3.5.4.4). Catalysed by adenosine deaminase: KG086_09680.
  Deoxyadenosine <=> Adenine. Deoxyadenosine + Orthophosphate <=> Adenine + 2-Deoxy-D-ribose 1-phosphate (R02557, EC 2.4.2.1). Catalysed by purine-nucleoside phosphorylase: deoD.

[Modules complete in this genome]
  Adenine ribonucleotide biosynthesis, IMP => ADP,ATP (M00049)
  Guanine ribonucleotide biosynthesis, IMP => GDP,GTP (M00050)
  Pyrimidine ribonucleotide biosynthesis, UMP => UDP/UTP,CDP/CTP (M00052)
  Deoxyribonucleotide biosynthesis, ADP/GDP/CDP/UDP => dATP/dGTP/dCTP/dUTP (M00053)
  Pyrimidine deoxyribonucleotide biosynthesis, UDP => dTTP (M00938)
